bin17.mdl (vicru93/Community-scale-metabolic-modelling-in-AD): Transport
Organism: an organism or community that the file does not name
56 reactions and 119 genes.
The model file names no subsystems; reactions are grouped by the subsystem or pathway that their identifiers have in BiGG, VMH, KEGG or MetaCyc, so a group may be only a fragment of its pathway.

reaction | equation | compartment | EC | gene rule | PMID
Transport of dicarboxylates, extracellular | H+ [extracellular space] + Fumarate [extracellular space] <=> H+ [cytosol] + Fumarate [cytosol] | several | 2.A.56.-.- | bin17.fa_assembly.RAST.CDS.1108_mRNA and bin17.fa_assembly.RAST.CDS.1108 | -
L-methionine R-oxide transport via ABC system | H2O [cytosol] + ATP [cytosol] + L-methionine R-oxide [extracellular space] => ADP [cytosol] + Phosphate [cytosol] + H+ [cytosol] + L-methionine R-oxide [cytosol] | several | - | bin17.fa_assembly.RAST.CDS.343_mRNA and bin17.fa_assembly.RAST.CDS.343 and bin17.fa_assembly.RAST.CDS.344 and bin17.fa_assembly.RAST.CDS.344_mRNA | -
Lead (Pb+2) ABC transporter | H2O [cytosol] + ATP [cytosol] + Pb [cytosol] => ADP [cytosol] + Phosphate [cytosol] + H+ [cytosol] + Pb [extracellular space] | several | - | bin17.fa_assembly.RAST.CDS.1161 and bin17.fa_assembly.RAST.CDS.1652 and bin17.fa_assembly.RAST.CDS.1808 and bin17.fa_assembly.RAST.CDS.2307 and bin17.fa_assembly.RAST.CDS.2244 | -
oligopeptide-transporting ATPase | H2O [cytosol] + ATP [cytosol] + L-alanylglycine [extracellular space] => ADP [cytosol] + Phosphate [cytosol] + H+ [cytosol] + L-alanylglycine [cytosol] | several | 3.6.3.23 | bin17.fa_assembly.RAST.CDS.2174 and bin17.fa_assembly.RAST.CDS.1025 and bin17.fa_assembly.RAST.CDS.2174_mRNA and bin17.fa_assembly.RAST.CDS.605_mRNA and bin17.fa_assembly.RAST.CDS.1025_mRNA and bin17.fa_assembly.RAST.CDS.605 and bin17.fa_assembly.RAST.CDS.232_mRNA and bin17.fa_assembly.RAST.CDS.232 | -
Dipeptide transport via ABC system (ala-thr) | H2O [cytosol] + ATP [cytosol] + ala-L-Thr-L [extracellular space] => ADP [cytosol] + Phosphate [cytosol] + H+ [cytosol] + ala-L-Thr-L [cytosol] | several | 3.A.1.5.- | bin17.fa_assembly.RAST.CDS.2174 and bin17.fa_assembly.RAST.CDS.1025 and bin17.fa_assembly.RAST.CDS.2174_mRNA and bin17.fa_assembly.RAST.CDS.605_mRNA and bin17.fa_assembly.RAST.CDS.1025_mRNA and bin17.fa_assembly.RAST.CDS.605 and bin17.fa_assembly.RAST.CDS.232_mRNA and bin17.fa_assembly.RAST.CDS.232 | -
Dipeptide transport via ABC system (ala-glu) | H2O [cytosol] + ATP [cytosol] + ala-L-glu-L [extracellular space] => ADP [cytosol] + Phosphate [cytosol] + H+ [cytosol] + ala-L-glu-L [cytosol] | several | 3.A.1.5.- | bin17.fa_assembly.RAST.CDS.2174 and bin17.fa_assembly.RAST.CDS.1025 and bin17.fa_assembly.RAST.CDS.2174_mRNA and bin17.fa_assembly.RAST.CDS.605_mRNA and bin17.fa_assembly.RAST.CDS.1025_mRNA and bin17.fa_assembly.RAST.CDS.605 and bin17.fa_assembly.RAST.CDS.232_mRNA and bin17.fa_assembly.RAST.CDS.232 | -
Copper transport via ABC system | H2O [cytosol] + ATP [cytosol] + Cu2+ [extracellular space] => ADP [cytosol] + Phosphate [cytosol] + Cu2+ [cytosol] + H+ [cytosol] | several | - | bin17.fa_assembly.RAST.CDS.1161 and bin17.fa_assembly.RAST.CDS.1652 and bin17.fa_assembly.RAST.CDS.1808 and bin17.fa_assembly.RAST.CDS.2307 and bin17.fa_assembly.RAST.CDS.2244 | -
nonpolar-amino-acid-transporting ATPase | H2O [cytosol] + ATP [cytosol] + L-Leucine [extracellular space] => ADP [cytosol] + Phosphate [cytosol] + H+ [cytosol] + L-Leucine [cytosol] | several | 3.6.3.22 | bin17.fa_assembly.RAST.CDS.1200_mRNA and bin17.fa_assembly.RAST.CDS.568 and bin17.fa_assembly.RAST.CDS.1199_mRNA and bin17.fa_assembly.RAST.CDS.569 and bin17.fa_assembly.RAST.CDS.1201_mRNA and bin17.fa_assembly.RAST.CDS.1199 and bin17.fa_assembly.RAST.CDS.1057_mRNA and bin17.fa_assembly.RAST.CDS.569_mRNA and bin17.fa_assembly.RAST.CDS.1058 and bin17.fa_assembly.RAST.CDS.1980 and bin17.fa_assembly.RAST.CDS.1200 and bin17.fa_assembly.RAST.CDS.1057 and bin17.fa_assembly.RAST.CDS.1292 and bin17.fa_assembly.RAST.CDS.1058_mRNA and bin17.fa_assembly.RAST.CDS.571_mRNA and bin17.fa_assembly.RAST.CDS.1979 and bin17.fa_assembly.RAST.CDS.571 and bin17.fa_assembly.RAST.CDS.570_mRNA and bin17.fa_assembly.RAST.CDS.1981_mRNA and bin17.fa_assembly.RAST.CDS.1201 and bin17.fa_assembly.RAST.CDS.1981 and bin17.fa_assembly.RAST.CDS.1979_mRNA and bin17.fa_assembly.RAST.CDS.568_mRNA and bin17.fa_assembly.RAST.CDS.570 and bin17.fa_assembly.RAST.CDS.1980_mRNA and bin17.fa_assembly.RAST.CDS.1292_mRNA | -
chromate transport out via proton antiport | H+ [extracellular space] + chromate [cytosol] <=> H+ [cytosol] + chromate [extracellular space] | several | 2.A.51.-.- | bin17.fa_assembly.RAST.CDS.1581_mRNA and bin17.fa_assembly.RAST.CDS.1581 | -
nickel transport via ABC system | H2O [cytosol] + ATP [cytosol] + Ni2+ [extracellular space] => ADP [cytosol] + Phosphate [cytosol] + H+ [cytosol] + Ni2+ [cytosol] | several | 3.6.3.24 | bin17.fa_assembly.RAST.CDS.2066 and bin17.fa_assembly.RAST.CDS.1239 and bin17.fa_assembly.RAST.CDS.2063 and bin17.fa_assembly.RAST.CDS.2066_mRNA and bin17.fa_assembly.RAST.CDS.1239_mRNA and bin17.fa_assembly.RAST.CDS.2063_mRNA | -
oligopeptide-transporting ATPase | H2O [cytosol] + ATP [cytosol] + Gly-Met [extracellular space] => ADP [cytosol] + Phosphate [cytosol] + H+ [cytosol] + Gly-Met [cytosol] | several | 3.6.3.23 | bin17.fa_assembly.RAST.CDS.2174 and bin17.fa_assembly.RAST.CDS.1025 and bin17.fa_assembly.RAST.CDS.2174_mRNA and bin17.fa_assembly.RAST.CDS.605_mRNA and bin17.fa_assembly.RAST.CDS.1025_mRNA and bin17.fa_assembly.RAST.CDS.605 and bin17.fa_assembly.RAST.CDS.232_mRNA and bin17.fa_assembly.RAST.CDS.232 | -
phosphate-transporting ATPase | H2O [cytosol] + ATP [cytosol] + Phosphate [extracellular space] => ADP [cytosol] + 2 Phosphate [cytosol] + H+ [cytosol] | several | 7.3.2.1, 3.6.3.27 | (bin17.fa_assembly.RAST.CDS.540_mRNA and bin17.fa_assembly.RAST.CDS.1938 and bin17.fa_assembly.RAST.CDS.539_mRNA and bin17.fa_assembly.RAST.CDS.541_mRNA and bin17.fa_assembly.RAST.CDS.1303_mRNA and bin17.fa_assembly.RAST.CDS.539 and bin17.fa_assembly.RAST.CDS.541 and bin17.fa_assembly.RAST.CDS.1303 and bin17.fa_assembly.RAST.CDS.542_mRNA and bin17.fa_assembly.RAST.CDS.540 and bin17.fa_assembly.RAST.CDS.1938_mRNA and bin17.fa_assembly.RAST.CDS.542) or (bin17.fa_assembly.RAST.CDS.425 and bin17.fa_assembly.RAST.CDS.425_mRNA and bin17.fa_assembly.RAST.CDS.2238_mRNA and bin17.fa_assembly.RAST.CDS.2238) | -
oligopeptide-transporting ATPase | H2O [cytosol] + ATP [cytosol] + ala-L-asp-L [extracellular space] => ADP [cytosol] + Phosphate [cytosol] + H+ [cytosol] + ala-L-asp-L [cytosol] | several | 3.6.3.23 | bin17.fa_assembly.RAST.CDS.2174 and bin17.fa_assembly.RAST.CDS.1025 and bin17.fa_assembly.RAST.CDS.2174_mRNA and bin17.fa_assembly.RAST.CDS.605_mRNA and bin17.fa_assembly.RAST.CDS.1025_mRNA and bin17.fa_assembly.RAST.CDS.605 and bin17.fa_assembly.RAST.CDS.232_mRNA and bin17.fa_assembly.RAST.CDS.232 | -
Gly-Phe ABC transporters | H2O [cytosol] + ATP [cytosol] + Gly-Phe [extracellular space] => ADP [cytosol] + Phosphate [cytosol] + H+ [cytosol] + Gly-Phe [cytosol] | several | 3.A.1.5.- | bin17.fa_assembly.RAST.CDS.2174 and bin17.fa_assembly.RAST.CDS.1025 and bin17.fa_assembly.RAST.CDS.2174_mRNA and bin17.fa_assembly.RAST.CDS.605_mRNA and bin17.fa_assembly.RAST.CDS.1025_mRNA and bin17.fa_assembly.RAST.CDS.605 and bin17.fa_assembly.RAST.CDS.232_mRNA and bin17.fa_assembly.RAST.CDS.232 | -
Gly-Cys ABC transporters | H2O [cytosol] + ATP [cytosol] + Gly-Cys [extracellular space] => ADP [cytosol] + Phosphate [cytosol] + H+ [cytosol] + Gly-Cys [cytosol] | several | 3.A.1.5.- | bin17.fa_assembly.RAST.CDS.2174 and bin17.fa_assembly.RAST.CDS.606 and bin17.fa_assembly.RAST.CDS.1025 and bin17.fa_assembly.RAST.CDS.2057 and bin17.fa_assembly.RAST.CDS.2174_mRNA and bin17.fa_assembly.RAST.CDS.605_mRNA and bin17.fa_assembly.RAST.CDS.2056 and bin17.fa_assembly.RAST.CDS.633 and bin17.fa_assembly.RAST.CDS.855 and bin17.fa_assembly.RAST.CDS.1025_mRNA and bin17.fa_assembly.RAST.CDS.854 and bin17.fa_assembly.RAST.CDS.605 and bin17.fa_assembly.RAST.CDS.1085 and bin17.fa_assembly.RAST.CDS.232_mRNA and bin17.fa_assembly.RAST.CDS.1084 and bin17.fa_assembly.RAST.CDS.232 | -
D-glucuronate transport via proton symport, reversible | H+ [extracellular space] + Glucuronate [extracellular space] <=> H+ [cytosol] + Glucuronate [cytosol] | several | 2.A.1.14.- | bin17.fa_assembly.RAST.CDS.1552 and bin17.fa_assembly.RAST.CDS.1552_mRNA | -
oligopeptide-transporting ATPase | H2O [cytosol] + ATP [cytosol] + Gly-Gln [extracellular space] => ADP [cytosol] + Phosphate [cytosol] + H+ [cytosol] + Gly-Gln [cytosol] | several | 3.6.3.23 | bin17.fa_assembly.RAST.CDS.2174 and bin17.fa_assembly.RAST.CDS.1025 and bin17.fa_assembly.RAST.CDS.2174_mRNA and bin17.fa_assembly.RAST.CDS.605_mRNA and bin17.fa_assembly.RAST.CDS.1025_mRNA and bin17.fa_assembly.RAST.CDS.605 and bin17.fa_assembly.RAST.CDS.232_mRNA and bin17.fa_assembly.RAST.CDS.232 | -
riboflavin transport in via proton symport | H+ [extracellular space] + Riboflavin [extracellular space] <=> H+ [cytosol] + Riboflavin [cytosol] | several | - | bin17.fa_assembly.RAST.CDS.1187 and bin17.fa_assembly.RAST.CDS.1187_mRNA | -
ATP phosphohydrolase (vitamin B12-importing) | H2O [cytosol] + ATP [cytosol] + Vitamin B12r [extracellular space] => ADP [cytosol] + Phosphate [cytosol] + H+ [cytosol] + Vitamin B12r [cytosol] | several | 3.6.3.33 | bin17.fa_assembly.RAST.CDS.1004 and bin17.fa_assembly.RAST.CDS.1004_mRNA | -
Heme transport via ABC system | H2O [cytosol] + ATP [cytosol] + Heme [extracellular space] => ADP [cytosol] + Phosphate [cytosol] + Heme [cytosol] + H+ [cytosol] | several | - | bin17.fa_assembly.RAST.CDS.2134_mRNA and bin17.fa_assembly.RAST.CDS.2134 | -
monosaccharide-transporting ATPase | H2O [cytosol] + ATP [cytosol] + Thyminose [extracellular space] => ADP [cytosol] + Phosphate [cytosol] + H+ [cytosol] + Thyminose [cytosol] | several | 3.6.3.17 | bin17.fa_assembly.RAST.CDS.1577_mRNA and bin17.fa_assembly.RAST.CDS.1656_mRNA and bin17.fa_assembly.RAST.CDS.1577 and bin17.fa_assembly.RAST.CDS.1656 | -
Maltose-ABC transport | H2O [cytosol] + ATP [cytosol] + Maltose [extracellular space] => ADP [cytosol] + Phosphate [cytosol] + H+ [cytosol] + Maltose [cytosol] | several | 3.6.3.18, 3.6.3.19 | (bin17.fa_assembly.RAST.CDS.2371 and bin17.fa_assembly.RAST.CDS.884 and bin17.fa_assembly.RAST.CDS.2371_mRNA and bin17.fa_assembly.RAST.CDS.884_mRNA) or (bin17.fa_assembly.RAST.CDS.883_mRNA and bin17.fa_assembly.RAST.CDS.1226_mRNA and bin17.fa_assembly.RAST.CDS.1227 and bin17.fa_assembly.RAST.CDS.1227_mRNA and bin17.fa_assembly.RAST.CDS.882_mRNA and bin17.fa_assembly.RAST.CDS.882 and bin17.fa_assembly.RAST.CDS.1226 and bin17.fa_assembly.RAST.CDS.883) or (bin17.fa_assembly.RAST.CDS.886_mRNA and bin17.fa_assembly.RAST.CDS.2184 and bin17.fa_assembly.RAST.CDS.192 and bin17.fa_assembly.RAST.CDS.192_mRNA and bin17.fa_assembly.RAST.CDS.2184_mRNA and bin17.fa_assembly.RAST.CDS.886) | -
Gly-Try ABC transporters | H2O [cytosol] + ATP [cytosol] + Gly-Tyr [extracellular space] => ADP [cytosol] + Phosphate [cytosol] + H+ [cytosol] + Gly-Tyr [cytosol] | several | 3.A.1.5.- | bin17.fa_assembly.RAST.CDS.2174 and bin17.fa_assembly.RAST.CDS.1025 and bin17.fa_assembly.RAST.CDS.2174_mRNA and bin17.fa_assembly.RAST.CDS.605_mRNA and bin17.fa_assembly.RAST.CDS.1025_mRNA and bin17.fa_assembly.RAST.CDS.605 and bin17.fa_assembly.RAST.CDS.232_mRNA and bin17.fa_assembly.RAST.CDS.232 | -
L-methionine S-oxide transport via ABC system | H2O [cytosol] + ATP [cytosol] + L-Methionine S-oxide [extracellular space] => ADP [cytosol] + Phosphate [cytosol] + H+ [cytosol] + L-Methionine S-oxide [cytosol] | several | - | bin17.fa_assembly.RAST.CDS.343_mRNA and bin17.fa_assembly.RAST.CDS.343 and bin17.fa_assembly.RAST.CDS.344 and bin17.fa_assembly.RAST.CDS.344_mRNA | -
oligopeptide-transporting ATPase | H2O [cytosol] + ATP [cytosol] + Ala-Leu [extracellular space] => ADP [cytosol] + Phosphate [cytosol] + H+ [cytosol] + Ala-Leu [cytosol] | several | 3.6.3.23 | bin17.fa_assembly.RAST.CDS.2174 and bin17.fa_assembly.RAST.CDS.1025 and bin17.fa_assembly.RAST.CDS.2174_mRNA and bin17.fa_assembly.RAST.CDS.605_mRNA and bin17.fa_assembly.RAST.CDS.1025_mRNA and bin17.fa_assembly.RAST.CDS.605 and bin17.fa_assembly.RAST.CDS.232_mRNA and bin17.fa_assembly.RAST.CDS.232 | -
oligopeptide-transporting ATPase | H2O [cytosol] + ATP [cytosol] + gly-asp-L [extracellular space] => ADP [cytosol] + Phosphate [cytosol] + H+ [cytosol] + gly-asp-L [cytosol] | several | 3.6.3.23 | bin17.fa_assembly.RAST.CDS.2174 and bin17.fa_assembly.RAST.CDS.1025 and bin17.fa_assembly.RAST.CDS.2174_mRNA and bin17.fa_assembly.RAST.CDS.605_mRNA and bin17.fa_assembly.RAST.CDS.1025_mRNA and bin17.fa_assembly.RAST.CDS.605 and bin17.fa_assembly.RAST.CDS.232_mRNA and bin17.fa_assembly.RAST.CDS.232 | -
D-glucose transport via PEP:Pyr PTS | D-Glucose [extracellular space] + Phosphoenolpyruvate [cytosol] => Pyruvate [cytosol] + D-glucose-6-phosphate [cytosol] | several | - | bin17.fa_assembly.RAST.CDS.181_mRNA and bin17.fa_assembly.RAST.CDS.181 | -
phosphate transport in/out via three Na+ symporter | Phosphate [extracellular space] + 3 Na+ [extracellular space] => Phosphate [cytosol] + 3 Na+ [cytosol] | several | 2.A.58.-.- | bin17.fa_assembly.RAST.CDS.1293 and bin17.fa_assembly.RAST.CDS.1293_mRNA | -
Dipeptide transport via ABC system (gly-pro-L) | H2O [cytosol] + ATP [cytosol] + gly-pro-L [extracellular space] => ADP [cytosol] + Phosphate [cytosol] + H+ [cytosol] + gly-pro-L [cytosol] | several | 3.A.1.5.- | bin17.fa_assembly.RAST.CDS.2174 and bin17.fa_assembly.RAST.CDS.1025 and bin17.fa_assembly.RAST.CDS.2174_mRNA and bin17.fa_assembly.RAST.CDS.605_mRNA and bin17.fa_assembly.RAST.CDS.1025_mRNA and bin17.fa_assembly.RAST.CDS.605 and bin17.fa_assembly.RAST.CDS.232_mRNA and bin17.fa_assembly.RAST.CDS.232 | -
thiosulfate transport via ABC system | H2O [cytosol] + ATP [cytosol] + H2S2O3 [extracellular space] => ADP [cytosol] + Phosphate [cytosol] + H+ [cytosol] + H2S2O3 [cytosol] | several | 3.6.3.25 | bin17.fa_assembly.RAST.CDS.1889_mRNA and bin17.fa_assembly.RAST.CDS.1889 | -
D-ribose transport out via ABC system | H2O [cytosol] + ATP [cytosol] + D-Ribose [cytosol] => ADP [cytosol] + Phosphate [cytosol] + H+ [cytosol] + D-Ribose [extracellular space] | several | 3.A.1.2.- | bin17.fa_assembly.RAST.CDS.1577_mRNA and bin17.fa_assembly.RAST.CDS.1656_mRNA and bin17.fa_assembly.RAST.CDS.1577 and bin17.fa_assembly.RAST.CDS.1656 | -
Gly-Leu ABC transporters | H2O [cytosol] + ATP [cytosol] + Gly-Leu [extracellular space] => ADP [cytosol] + Phosphate [cytosol] + H+ [cytosol] + Gly-Leu [cytosol] | several | 3.A.1.5.- | bin17.fa_assembly.RAST.CDS.2174 and bin17.fa_assembly.RAST.CDS.1025 and bin17.fa_assembly.RAST.CDS.2174_mRNA and bin17.fa_assembly.RAST.CDS.605_mRNA and bin17.fa_assembly.RAST.CDS.1025_mRNA and bin17.fa_assembly.RAST.CDS.605 and bin17.fa_assembly.RAST.CDS.232_mRNA and bin17.fa_assembly.RAST.CDS.232 | -
nonpolar-amino-acid-transporting ATPase | H2O [cytosol] + ATP [cytosol] + L-Isoleucine [extracellular space] => ADP [cytosol] + Phosphate [cytosol] + H+ [cytosol] + L-Isoleucine [cytosol] | several | 3.6.3.22 | bin17.fa_assembly.RAST.CDS.1200_mRNA and bin17.fa_assembly.RAST.CDS.568 and bin17.fa_assembly.RAST.CDS.1199_mRNA and bin17.fa_assembly.RAST.CDS.569 and bin17.fa_assembly.RAST.CDS.1201_mRNA and bin17.fa_assembly.RAST.CDS.1199 and bin17.fa_assembly.RAST.CDS.1057_mRNA and bin17.fa_assembly.RAST.CDS.569_mRNA and bin17.fa_assembly.RAST.CDS.1058 and bin17.fa_assembly.RAST.CDS.1980 and bin17.fa_assembly.RAST.CDS.1200 and bin17.fa_assembly.RAST.CDS.1057 and bin17.fa_assembly.RAST.CDS.1292 and bin17.fa_assembly.RAST.CDS.1058_mRNA and bin17.fa_assembly.RAST.CDS.571_mRNA and bin17.fa_assembly.RAST.CDS.1979 and bin17.fa_assembly.RAST.CDS.571 and bin17.fa_assembly.RAST.CDS.570_mRNA and bin17.fa_assembly.RAST.CDS.1981_mRNA and bin17.fa_assembly.RAST.CDS.1201 and bin17.fa_assembly.RAST.CDS.1981 and bin17.fa_assembly.RAST.CDS.1979_mRNA and bin17.fa_assembly.RAST.CDS.568_mRNA and bin17.fa_assembly.RAST.CDS.570 and bin17.fa_assembly.RAST.CDS.1980_mRNA and bin17.fa_assembly.RAST.CDS.1292_mRNA | -
Vitamin ABC transport | H2O [cytosol] + ATP [cytosol] + Vitamin B12 [extracellular space] => ADP [cytosol] + Phosphate [cytosol] + H+ [cytosol] + Vitamin B12 [cytosol] | several | - | bin17.fa_assembly.RAST.CDS.1004 and bin17.fa_assembly.RAST.CDS.1004_mRNA | -
Dipeptide transport via ABC system (gly-glu) | H2O [cytosol] + ATP [cytosol] + gly-glu-L [extracellular space] => ADP [cytosol] + Phosphate [cytosol] + H+ [cytosol] + gly-glu-L [cytosol] | several | - | bin17.fa_assembly.RAST.CDS.2174 and bin17.fa_assembly.RAST.CDS.1025 and bin17.fa_assembly.RAST.CDS.2174_mRNA and bin17.fa_assembly.RAST.CDS.605_mRNA and bin17.fa_assembly.RAST.CDS.1025_mRNA and bin17.fa_assembly.RAST.CDS.605 and bin17.fa_assembly.RAST.CDS.232_mRNA and bin17.fa_assembly.RAST.CDS.232 | -
oligopeptide-transporting ATPase | H2O [cytosol] + ATP [cytosol] + Ala-Gln [extracellular space] => ADP [cytosol] + Phosphate [cytosol] + H+ [cytosol] + Ala-Gln [cytosol] | several | 3.6.3.23 | bin17.fa_assembly.RAST.CDS.2174 and bin17.fa_assembly.RAST.CDS.1025 and bin17.fa_assembly.RAST.CDS.2174_mRNA and bin17.fa_assembly.RAST.CDS.605_mRNA and bin17.fa_assembly.RAST.CDS.1025_mRNA and bin17.fa_assembly.RAST.CDS.605 and bin17.fa_assembly.RAST.CDS.232_mRNA and bin17.fa_assembly.RAST.CDS.232 | -
Dipeptide transport via ABC system (met-ala) | H2O [cytosol] + ATP [cytosol] + met-L-ala-L [extracellular space] => ADP [cytosol] + Phosphate [cytosol] + H+ [cytosol] + met-L-ala-L [cytosol] | several | 3.A.1.5.- | bin17.fa_assembly.RAST.CDS.2174 and bin17.fa_assembly.RAST.CDS.1025 and bin17.fa_assembly.RAST.CDS.2174_mRNA and bin17.fa_assembly.RAST.CDS.605_mRNA and bin17.fa_assembly.RAST.CDS.1025_mRNA and bin17.fa_assembly.RAST.CDS.605 and bin17.fa_assembly.RAST.CDS.232_mRNA and bin17.fa_assembly.RAST.CDS.232 | -
nonpolar-amino-acid-transporting ATPase | H2O [cytosol] + ATP [cytosol] + L-Valine [extracellular space] => ADP [cytosol] + Phosphate [cytosol] + H+ [cytosol] + L-Valine [cytosol] | several | 3.6.3.22 | bin17.fa_assembly.RAST.CDS.1200_mRNA and bin17.fa_assembly.RAST.CDS.568 and bin17.fa_assembly.RAST.CDS.1199_mRNA and bin17.fa_assembly.RAST.CDS.569 and bin17.fa_assembly.RAST.CDS.1201_mRNA and bin17.fa_assembly.RAST.CDS.1199 and bin17.fa_assembly.RAST.CDS.1057_mRNA and bin17.fa_assembly.RAST.CDS.569_mRNA and bin17.fa_assembly.RAST.CDS.1058 and bin17.fa_assembly.RAST.CDS.1980 and bin17.fa_assembly.RAST.CDS.1200 and bin17.fa_assembly.RAST.CDS.1057 and bin17.fa_assembly.RAST.CDS.1292 and bin17.fa_assembly.RAST.CDS.1058_mRNA and bin17.fa_assembly.RAST.CDS.571_mRNA and bin17.fa_assembly.RAST.CDS.1979 and bin17.fa_assembly.RAST.CDS.571 and bin17.fa_assembly.RAST.CDS.570_mRNA and bin17.fa_assembly.RAST.CDS.1981_mRNA and bin17.fa_assembly.RAST.CDS.1201 and bin17.fa_assembly.RAST.CDS.1981 and bin17.fa_assembly.RAST.CDS.1979_mRNA and bin17.fa_assembly.RAST.CDS.568_mRNA and bin17.fa_assembly.RAST.CDS.570 and bin17.fa_assembly.RAST.CDS.1980_mRNA and bin17.fa_assembly.RAST.CDS.1292_mRNA | -
Dipeptide transport via ABC system (gly-asn) | H2O [cytosol] + ATP [cytosol] + gly-asn-L [extracellular space] => ADP [cytosol] + Phosphate [cytosol] + H+ [cytosol] + gly-asn-L [cytosol] | several | 3.A.1.5.- | bin17.fa_assembly.RAST.CDS.2174 and bin17.fa_assembly.RAST.CDS.1025 and bin17.fa_assembly.RAST.CDS.2174_mRNA and bin17.fa_assembly.RAST.CDS.605_mRNA and bin17.fa_assembly.RAST.CDS.1025_mRNA and bin17.fa_assembly.RAST.CDS.605 and bin17.fa_assembly.RAST.CDS.232_mRNA and bin17.fa_assembly.RAST.CDS.232 | -
oligopeptide-transporting ATPase | H2O [cytosol] + ATP [cytosol] + Ala-His [extracellular space] => ADP [cytosol] + Phosphate [cytosol] + H+ [cytosol] + Ala-His [cytosol] | several | 3.6.3.23 | bin17.fa_assembly.RAST.CDS.2174 and bin17.fa_assembly.RAST.CDS.1025 and bin17.fa_assembly.RAST.CDS.2174_mRNA and bin17.fa_assembly.RAST.CDS.605_mRNA and bin17.fa_assembly.RAST.CDS.1025_mRNA and bin17.fa_assembly.RAST.CDS.605 and bin17.fa_assembly.RAST.CDS.232_mRNA and bin17.fa_assembly.RAST.CDS.232 | -
D-Glucose-ABC transport | H2O [cytosol] + ATP [cytosol] + D-Glucose [extracellular space] => ADP [cytosol] + Phosphate [cytosol] + D-Glucose [cytosol] + H+ [cytosol] | several | 7.5.2.- | bin17.fa_assembly.RAST.CDS.886_mRNA and bin17.fa_assembly.RAST.CDS.886 | -
Nitrate reductase cytochrome-c type (2 protons translocated) | 3 H+ [extracellular space] + Nitrate [cytosol] + Cytochrome c2+ [cytosol] => H2O [cytosol] + Nitrite [cytosol] + Cytochrome c3+ [cytosol] | several | - | bin17.fa_assembly.RAST.CDS.2358_mRNA and bin17.fa_assembly.RAST.CDS.1428_mRNA and bin17.fa_assembly.RAST.CDS.1428 and bin17.fa_assembly.RAST.CDS.2358 | -
maltohexaose transport via ABC system (periplasm) | H2O [cytosol] + ATP [cytosol] + Maltohexaose [extracellular space] => ADP [cytosol] + Phosphate [cytosol] + H+ [cytosol] + Maltohexaose [cytosol] | several | - | bin17.fa_assembly.RAST.CDS.2371 and bin17.fa_assembly.RAST.CDS.884 and bin17.fa_assembly.RAST.CDS.2371_mRNA and bin17.fa_assembly.RAST.CDS.884_mRNA | -
Zn2+:proton symport | Zn2+ [extracellular space] + H+ [extracellular space] <=> Zn2+ [cytosol] + H+ [cytosol] | several | - | bin17.fa_assembly.RAST.CDS.1895 and bin17.fa_assembly.RAST.CDS.1895_mRNA | -
Tetrathionate transport in via proton symport | H+ [extracellular space] + Tetrathionate [extracellular space] <=> H+ [cytosol] + Tetrathionate [cytosol] | several | - | - | -
formate transport in via proton symport | Formate [extracellular space] + H+ [extracellular space] <=> Formate [cytosol] + H+ [cytosol] | several | - | - | -
TrnRxn_cpd03662 | n-Butanol [cytosol] <=> n-Butanol [extracellular space] | several | - | - | -
D-lactate transport via proton symport (periplasm) | H+ [extracellular space] + D-Lactate [extracellular space] <=> H+ [cytosol] + D-Lactate [cytosol] | several | - | - | -
4-Hydroxybenzoate transport via proton symport | H+ [extracellular space] + 4-Hydroxybenzoate [extracellular space] => 4-Hydroxybenzoate [cytosol] + H+ [cytosol] | several | - | - | -
AMP transport in/out via proton symport | AMP [extracellular space] + H+ [extracellular space] => AMP [cytosol] + H+ [cytosol] | several | - | - | -
citrate transport in via Co complex | H+ [extracellular space] + Citrate [extracellular space] + Co2+ [extracellular space] => H+ [cytosol] + Citrate [cytosol] + Co2+ [cytosol] | several | - | - | -
chorismate transport in/out via proton symport | H+ [extracellular space] + Chorismate [extracellular space] => H+ [cytosol] + Chorismate [cytosol] | several | - | - | -
NADH dehydrogenase (ubiquinone-8 & 4 protons) | NAD [cytosol] + 4 H+ [extracellular space] + Ubiquinol-8 [cytosol] => NADH [cytosol] + 5 H+ [cytosol] + Ubiquinone-8 [cytosol] | several | 1.6.5.3 | - | -
Citrate-Mg2+:H+ symporter | H+ [extracellular space] + Citrate [extracellular space] + Mg [extracellular space] => H+ [cytosol] + Citrate [cytosol] + Mg [cytosol] | several | - | - | -
citrate-Ca2+:H+ symporter | Ca2+ [extracellular space] + H+ [extracellular space] + Citrate [extracellular space] => Ca2+ [cytosol] + H+ [cytosol] + Citrate [cytosol] | several | - | - | -
folate transport via proton simport | H+ [extracellular space] + Folate [extracellular space] => H+ [cytosol] + Folate [cytosol] | several | - | - | -